Nitrogen cycle - Paracoccidioides brasiliensis
KEGG pathway pbn01310
Organism: Paracoccidioides brasiliensis (Eukaryotes > Fungi > Ascomycetes > Eurotiomycetes)
Genes are placed on KEGG's reference pathway by orthology. The organism may not use every step.
Class: Pathway map

[Reactions]
  Nitrate => Nitrite. Nitrite + NADP+ + H2O <=> Nitrate + NADPH + H+ (R00796, EC 1.7.1.2, 1.7.1.3). Catalysed by nitrate reductase (NAD(P)H): PADG_02807, PADG_03269.
